Cholesterol biosynthesis 1 (Bloch pathway) in Homo sapiens
Subsystem of blankName (saracardoso/Metabolic_Models), a genome-scale metabolic model of Homo sapiens. It holds 27 reactions and 21 genes.

1. MAR01440, EC 1.1.1.34
   2 H+ + HMG-CoA + 2 NADPH => (R)-mevalonate + CoA + 2 NADP+  (cytosol)
   Genes: HMGCR
   Evidence: PMID 10698924, 11108725, 12454262, 3745272, 3883347
   KEGG R02082; MetaNetX MNXR100659, MNXR107304

2. MAR01445, EC 2.7.1.36
   (R)-mevalonate + ATP => (R)-5-phosphomevalonate + ADP + H+  (cytosol)
   Genes: MVK
   Evidence: PMID 1377680, 14730012, 11108725, 11111075, 12121718, 14730012, 17180682, 7904598
   Rhea 17066, 17065; KEGG R02245; MetaNetX MNXR101495, MNXR124220

3. MAR01448, EC 2.7.4.2
   (R)-5-diphosphomevalonate + ADP <=> (R)-5-phosphomevalonate + ATP  (cytosol)
   Genes: PMVK
   Evidence: PMID 16519518, 14729858, 10191291, 11108725, 12121718, 14729858, 17180682, 8663599
   Rhea 16344, 16341; KEGG R03245; MetaNetX MNXR103043, MNXR124726

4. MAR01454, EC 5.3.3.2
   isopentenyl-pPP => dimethylallyl-PP  (cytosol)
   Genes: IDI1 or IDI2
   Evidence: PMID 8806705, 11108725, 12121718, 17180682, 8806705
   KEGG R01123; MetaNetX MNXR100796

5. MAR01465, EC 2.5.1.21
   PPi + presqualene-PP <=> 2 farnesyl-PP  (cytosol)
   Genes: FDFT1
   Evidence: PMID 10896663, 11108725, 1527001, 17180682, 7864626, 8509416
   KEGG R00702; MetaNetX MNXR103264

6. MAR01467, EC 2.5.1.21
   H+ + NADPH + presqualene-PP => NADP+ + PPi + squalene  (cytosol)
   Genes: FDFT1
   Evidence: PMID 10896663, 10449533, 1527001, 7864626, 8509416
   KEGG R02872; MetaNetX MNXR104539

7. MAR01470, EC 1.14.13.132
   H+ + NADPH + O2 + squalene => H2O + NADP+ + squalene 2,3-oxide  (cytosol)
   Genes: SQLE
   Evidence: PMID 10666321, 10484604, 10666321, 11108725, 7946524, 8993542
   KEGG R02874; MetaNetX MNXR104447

8. MAR01473, EC 5.4.99.7
   squalene 2,3-oxide => lanosterol  (cytosol)
   Genes: LSS
   Evidence: PMID 8593458, 5918048, 10484604, 11108725, 7639730, 7946524, 8993542
   KEGG R03199; MetaNetX MNXR101117, MNXR124219

9. MAR01477, EC 1.14.13.70
   H+ + lanosterol + NADPH + O2 => 4,4-dimethyl-14alpha-hydroxymethyl-5alpha-cholesta-8,24-dien-3beta-ol + H2O + NADP+  (cytosol)
   Genes: CYP51A1 Closed in the default model.

10. MAR01478, EC 1.14.13.70
   4,4-dimethyl-14alpha-hydroxymethyl-5alpha-cholesta-8,24-dien-3beta-ol + H+ + NADPH + O2 => 4,4-dimethyl-14alpha-formyl-5alpha-cholesta-8,24-dien-3beta-ol + 2 H2O + NADP+  (cytosol)
   Genes: CYP51A1 Closed in the default model.

11. MAR01479, EC 1.14.13.70
   4,4-dimethyl-14alpha-formyl-5alpha-cholesta-8,24-dien-3beta-ol + NADPH + O2 => 4,4-dimethyl-5alpha-cholesta-8,14,24-trien-3beta-ol + formate + H2O + NADP+  (cytosol)
   Genes: CYP51A1
   Evidence: PMID 11111101
   KEGG R05640 Closed in the default model.

12. MAR01484, EC 1.3.1.70
   4,4-dimethyl-5alpha-cholesta-8,14,24-trien-3beta-ol + H+ + NADPH => 14-demethyllanosterol + NADP+  (cytosol)
   Genes: LBR or TM7SF2
   Evidence: PMID 16784888, 11969204, 7946524
   KEGG R05639; MetaNetX MNXR109728, MNXR124241

13. MAR01490, EC 1.14.13.72
   14-demethyllanosterol + H+ + NADPH + O2 => 4alpha-hydroxymethyl-4beta-methyl-5alpha-cholesta-8,24-dien-3beta-ol + H2O + NADP+  (cytosol)
   Genes: MSMO1 or FAXDC2
   KEGG R07509

14. MAR01493, EC 1.14.13.72
   4alpha-hydroxymethyl-4beta-methyl-5alpha-cholesta-8,24-dien-3beta-ol + H+ + NADPH + O2 => 4alpha-formyl-4beta-methyl-5alpha-cholesta-8,24-dien-3beta-ol + 2 H2O + NADP+  (cytosol)
   Genes: MSMO1 or FAXDC2

15. MAR01494, EC 1.14.13.72
   4alpha-formyl-4beta-methyl-5alpha-cholesta-8,24-dien-3beta-ol + H+ + NADPH + O2 => 4alpha-carboxy-4beta-methyl-5alpha-cholesta-8,24-dien-3beta-ol + H2O + NADP+  (cytosol)
   Genes: MSMO1 or FAXDC2

16. MAR01495, EC 1.1.1.170
   4alpha-carboxy-4beta-methyl-5alpha-cholesta-8,24-dien-3beta-ol + NADP+ => 3-keto-4-methylzymosterol + CO2 + H+ + NADPH  (cytosol)
   Genes: NSDHL or MAGEA2B or MAGEA2
   Evidence: PMID 10369263, 11969204, 12837764, 14506130, 7946524
   KEGG R07494; MetaNetX MNXR111122 Closed in the default model.

17. MAR01500, EC 1.1.1.270
   3-keto-4-methylzymosterol + 3 H+ + NADP+ <=> 4alpha-methylzymosterol + NADPH  (cytosol)
   Genes: HSD17B7
   Evidence: PMID 11969204, 10544267, 12732193, 12829805
   KEGG R07495; MetaNetX MNXR111123, MNXR124772

18. MAR01502, EC 1.14.13.72
   4alpha-methylzymosterol + H+ + NADPH + O2 => 4alpha-hydroxymethyl-5alpha-cholesta-8,24-dien-3beta-ol + H2O + NADP+  (cytosol)
   Genes: MSMO1 or FAXDC2

19. MAR01503, EC 1.14.13.72
   4alpha-hydroxymethyl-5alpha-cholesta-8,24-dien-3beta-ol + H+ + NADPH + O2 => 4alpha-formyl-5alpha-cholesta-8,24-dien-3beta-ol + 2 H2O + NADP+  (cytosol)
   Genes: MSMO1 or FAXDC2

20. MAR01504, EC 1.14.13.72
   4alpha-formyl-5alpha-cholesta-8,24-dien-3beta-ol + H+ + NADPH + O2 => 4alpha-carboxy-5alpha-cholesta-8,24-dien-3beta-ol + H2O + NADP+  (cytosol)
   Genes: MSMO1 or FAXDC2

21. MAR01505, EC 1.1.1.170
   4alpha-carboxy-5alpha-cholesta-8,24-dien-3beta-ol + NADP+ => 5alpha-cholesta-8,24-dien-3-one + CO2 + H+ + NADPH  (cytosol)
   Genes: NSDHL
   Evidence: PMID 14506130
   MetaNetX MNXR124242

22. MAR01509, EC 1.1.1.270
   5alpha-cholesta-8,24-dien-3-one + H+ + NADPH => NADP+ + zymosterol  (cytosol)
   Genes: HSD17B7
   Evidence: PMID 11969204
   MetaNetX MNXR124771

23. MAR01512, EC 5.3.3.5
   zymosterol => 5alpha-cholesta-7,24-dien-3beta-ol  (cytosol)
   Genes: EBP
   Evidence: PMID 10391218, 10391219, 12133002, 2422166, 7946524
   KEGG R04804; MetaNetX MNXR109128, MNXR96689

24. MAR01516, EC 1.14.21.6
   5alpha-cholesta-7,24-dien-3beta-ol + H+ + NADPH + O2 => 7-dehydrodesmosterol + 2 H2O + NADP+  (cytosol)
   Genes: SC5D
   Evidence: PMID 12189593, 12812989, 11969204
   KEGG R04667; MetaNetX MNXR101244, MNXR109034

25. MAR01519, EC 1.3.1.21
   7-dehydrodesmosterol + H+ + NADPH => desmosterol + NADP+  (cytosol)
   Genes: DHCR7
   Evidence: PMID 9465114, 15670717, 9465114, 11111101
   KEGG R03724; MetaNetX MNXR124776, MNXR97383

26. MAR01526, EC 1.3.1.72
   desmosterol + H+ + NADPH => cholesterol + NADP+  (cytosol)
   Genes: DHCR24
   Evidence: PMID 11519011, 15670717, 7946524, 9465114
   KEGG R01457; MetaNetX MNXR107005, MNXR124245

27. MAR01496, EC 1.1.1.170
   4alpha-carboxy-4beta-methyl-5alpha-cholesta-8,24-dien-3beta-ol + NAD+ => 3-keto-4-methylzymosterol + CO2 + H+ + NADH  (cytosol)
   Genes: NSDHL
   Evidence: PMID 14506130, 10369263, 11969204, 12837764, 14506130, 7946524
   MetaNetX MNXR124238

Genes: HMGCR, MVK, PMVK, IDI1, IDI2, FDFT1, SQLE, LSS, CYP51A1, LBR, TM7SF2, MSMO1, FAXDC2, NSDHL, MAGEA2B, MAGEA2, HSD17B7, EBP, SC5D, DHCR7, DHCR24